dibenzofuran degradation in an organism or community that the file does not name
Subsystem of output (mishakula-group/BioEMMA_article), a genome-scale metabolic model of an organism or community that the file does not name. It holds 5 reactions and 2 genes.

reaction | equation | compartment | EC | gene rule | PMID
rxn01898_c0: 2,6-Dioxo-6-phenylhexa-3-enoate benzoylhydrolase | H2O + 2,6-Dioxo-6-phenylhexa-3-enoate => H+ + Benzoate + Oxopent-4-enoate | cytosol | 3.7.1.8 | BJKHBEAE_03363 | -
rxn03660_c0: 2-Hydroxy-6-oxo-6-(4'-chlorophenyl)-hexa-2,4-dienoate benzoylhydrolase | H2O + 2-Hydroxy-6-oxo-6-(4'-chlorophenyl)-hexa-2,4-dienoate => H+ + Oxopent-4-enoate + 4-Chlorobenzoate | cytosol | 3.7.1.8 | BJKHBEAE_03363 | -
rxn03661_c0: 2-hydroxy-6-oxo-6-(2-hydroxyphenyl)-hexa-2,4-dienoate benzoylhydrolase | H2O + 2-Hydroxy-6-oxo-6-(2-hydroxyphenyl)-hexa-2,4-dienoate => H+ + Oxopent-4-enoate + SALC | cytosol | 3.7.1.8 | BJKHBEAE_03363 | -
rxn03662_c0: 2-hydroxy-6-oxo-6-(2-hydroxyphenoxy)-hexa-2,4-dienoate benzoylhydrolase | H2O + 2-Hydroxy-6-oxo-6-(2-hydroxyphenoxy)-hexa-2,4-dienoate <=> H+ + Catechol + 2-Hydroxymuconate | cytosol | 3.7.1.8 | BJKHBEAE_03363 | -
rxn03734_c0: rxn03734 | H+ + O2 + NADH + Dibenzofuran => NAD + 2,2',3-Trihydroxybiphenyl | cytosol | 1.14.12.- | BJKHBEAE_01166 | -